Valine, leucine, and isoleucine metabolism in Bacillus thuringiensis serovar thuringiensis str IS5056
Subsystem of AGORA2 Bacillus thuringiensis serovar thuringiensis str IS5056, a genome-scale metabolic model of Bacillus thuringiensis serovar thuringiensis str IS5056, version 2.01. It holds 42 reactions and 45 genes.

- 2-methylbutanoyl-CoA(4-) + dihydrolipoamide <=> S-(2-Methylbutanoyl)-dihydrolipoamide + CoA in the cytosol. (S)-2-methylbutanoyl-CoA:enzyme N6-(dihydrolipoyl)lysine S-(2-methylbutanoyl)transferase (EC 2.3.1.168), encoded by H175_RS21030.
- dihydrolipoamide + Isovaleryl-CoA <=> S-(2-Methylbutanoyl)-dihydrolipoamide + CoA in the cytosol. 3-methylbutanoyl-CoA:enzyme N6-(dihydrolipoyl)lysine (EC 2.3.1.168), encoded by H175_RS21030.
- 2-Methyl-1-hydroxybutyl-TPP + lipoamide <=> S-(2-Methylbutanoyl)-dihydrolipoamide + Thiamine diphosphate in the cytosol. LPAMMBT2 (EC 1.2.4.4), encoded by H175_RS21035 and H175_RS21040.
- 3-methyl-2-oxobutanoate + H+ + Thiamine diphosphate => 2-Methyl-1-hydroxypropyl-TPP + CO2 in the cytosol. Branched-chain alpha-keto acid dehydrogenase, E1 component, beta subunit (EC 1.2.4.4), encoded by H175_RS21035 and H175_RS21040.
- 2-Methyl-1-hydroxypropyl-TPP + lipoamide <=> S-(2-Methylpropanoyl)-dihydrolipoamide + Thiamine diphosphate in the cytosol. LPAMMPT (EC 1.2.4.4), encoded by H175_RS21040 and H175_RS21035.
- dihydrolipoamide + isobutyryl-CoA(4-) <=> S-(2-Methylpropanoyl)-dihydrolipoamide + CoA in the cytosol. 2-methylpropanoyl-coa[c]:enzyme N6-(dihydrolipoyl)lysine (EC 2.3.1.168), encoded by H175_RS21030.
- 3-methyl-2-oxopentanoate + H+ + Thiamine diphosphate => 2-Methyl-1-hydroxybutyl-TPP + CO2 in the cytosol. 3 methyl 2 oxopentanoate decarboxylase (EC 1.2.4.4), encoded by H175_RS21040 and H175_RS21035.
- 4-methyl-2-oxopentanoate + H+ + Thiamine diphosphate => 3-Methyl-1-hydroxybutyl-TPP + CO2 in the cytosol. 4-methyl-2-oxopentanoate decarboxylase (EC 1.2.4.4), encoded by H175_RS21040 and H175_RS21035.
- 3-Methyl-1-hydroxybutyl-TPP + lipoamide <=> S-(3-Methylbutanoyl)-dihydrolipoamide + Thiamine diphosphate in the cytosol. LPAMMBT (EC 1.2.4.4), encoded by H175_RS21040 and H175_RS21035.
- 2-Oxobutanoate + Hydroxy ethyl Thiamin diphosphate <=> (S)-2-Aceto-2-hydroxybutanoate + Thiamine diphosphate in the cytosol. (S)-2-Aceto-2-hydroxybutanoate pyruvate-lyase (carboxylating) (EC 2.2.1.6), encoded by 1286404.3.1363_6.peg or 1286404.3.1364_7.peg or 1286404.3.1759_6.peg or 1286404.3.1760_8.peg.
- (S)-2-Aceto-2-hydroxybutanoate <=> (R)-3-Hydroxy-3-methyl-2-oxopentanoate in the cytosol. (S)-2-Aceto-2-hydroxybutanoate isomerase (EC 1.1.1.86, 5.4.99.3), encoded by H175_RS08955 or H175_RS07030.
- (R)-2,3-Dihydroxy-3-methylpentanoate + NADP+ <=> (R)-3-Hydroxy-3-methyl-2-oxopentanoate + H+ + NADPH in the cytosol. (R)-2,3-Dihydroxy-3-methylpentanoate:NADP+ oxidoreductase (EC 1.1.1.86), encoded by H175_RS07030 or H175_RS08955.
- (S)-2-Aceto-2-hydroxybutanoate + H+ + NADPH <=> (R)-2,3-Dihydroxy-3-methylpentanoate + NADP+ in the cytosol. ketol-acid reductoisomerase (2-Acetolactate) (EC 1.1.1.86), encoded by 1286404.3.1365.peg or 1286404.3.1761.peg.
- (R)-2,3-Dihydroxy-3-methylpentanoate => 3-methyl-2-oxopentanoate + H2O in the cytosol. Dihydroxy-acid dehydratase (2,3-dihydroxy-3-methylpentanoate) (EC 4.2.1.9), encoded by 1286404.3.1762.peg.
- 2-Oxoglutarate + L-isoleucine <=> 3-methyl-2-oxopentanoate + L-glutamate in the cytosol. Isoleucine Transaminase (EC 2.6.1.42), encoded by 1286404.3.1362_18.peg or 1286404.3.1758_18.peg.
- 2-Oxoglutarate + L-leucine <=> 4-methyl-2-oxopentanoate + L-glutamate in the cytosol. Leucine Transaminase (EC 2.6.1.42, 2.6.1.6, 2.6.1.67), encoded by 1286404.3.1362_18.peg or 1286404.3.1758_18.peg.
- 2-Oxoglutarate + L-valine <=> 3-methyl-2-oxobutanoate + L-glutamate in the cytosol. Valine Transaminase (EC 2.6.1.42, 2.6.1.6), encoded by 1286404.3.1362_18.peg or 1286404.3.1758_18.peg.
- 3-Carboxy-3-hydroxy-4-methylpentanoate + CoA + H+ <=> 3-methyl-2-oxobutanoate + Acetyl-CoA + H2O in the cytosol. 3-methyl-2-oxobutanoate synthase (EC 2.3.3.13, 4.1.3.12), encoded by 1286404.3.1366.peg.
- H+ + Pyruvate + Thiamine diphosphate => CO2 + Hydroxy ethyl Thiamin diphosphate in the cytosol. pyruvatethiamin diphosphate acetaldehydetransferase (EC 2.2.1.6), encoded by H175_RS12260 or ((H175_RS08945 or H175_RS07020) and (H175_RS08950 or H175_RS07025)) or H175_RS04635 or (H175_RS20050 and H175_RS20055).
- (S)-2-Acetolactate + Thiamine diphosphate <=> Hydroxy ethyl Thiamin diphosphate + Pyruvate in the cytosol. 2-Acetolactate pyruvate-lyase (carboxylating) (EC 2.2.1.6), encoded by 1286404.3.1363_6.peg or 1286404.3.1364_7.peg or 1286404.3.1759_6.peg or 1286404.3.1760_8.peg.
- S-Acetyldihydrolipoamide + Thiamine diphosphate => Hydroxy ethyl Thiamin diphosphate + lipoamide in the cytosol. Lipoamide synthase (EC 1.2.4.1), encoded by H175_RS20055 and H175_RS20050.
- (S)-3-Hydroxyisobutyryl-CoA + H2O => 3-hydroxy-2-methylpropanoate + CoA + H+ in the cytosol. 3-hydroxyisobutyryl-CoA hydrolase (EC 3.1.2.4), encoded by H175_RS11600.
- 3-hydroxy-2-methylpropanoate + NAD+ => 2-methyl-3-oxopropanoate + H+ + NADH in the cytosol. 3 hydroxyisobutyrate dehydrogenase (EC 1.1.1.31), encoded by H175_RS11585 or H175_RS25560.
- 2-methyl-3-oxopropanoate + CoA + NAD+ => CO2 + NADH + Propanoyl-CoA in the cytosol. methylmalonate-semialdehyde dehydrogenase (EC 1.2.1.27), encoded by H175_RS11590.
- 2 2-methylbutanoyl-CoA(4-) + O2 => 2 2-methylcrotonoyl-CoA(4-) + 2 H2O in the cytosol. (S)-2-methylbutanoyl-CoA:oxygen 2,3-oxidoreductase (EC 1.3.8.1), encoded by H175_RS15585 or H175_RS27120 or H175_RS25550 or H175_RS27125 or H175_RS11580 or H175_RS30450.
- FAD + Isovaleryl-CoA <=> 3-methylbut-2-enoyl-CoA(4-) + FADH2 in the cytosol. 3-Methylbutanoyl-CoA:(acceptor) 2,3-oxidoreductase (EC 1.3.8.4), encoded by H175_RS12625.
- 3-methylbut-2-enoyl-CoA(4-) + ATP + Bicarbonate <=> trans-3-methylglutaconyl-CoA(5-) + ADP + H+ + phosphate in the cytosol. Methylcrotonyl-CoA carboxylase (EC 6.4.1.4), encoded by H175_RS12630 and H175_RS12650.
- Hydroxymethylglutaryl-CoA <=> trans-3-methylglutaconyl-CoA(5-) + H2O in the cytosol. (S)-3-Hydroxy-3-methylglutaryl-CoA hydro-lyase (EC 4.2.1.18), encoded by H175_RS12645.
- 2 isobutyryl-CoA(4-) + O2 => 2 2-Methylprop-2-enoyl-CoA + 2 H2O in the cytosol. acyl-CoA dehydrogenase (Isobutiryl-CoA) (EC 1.3.8.1), encoded by H175_RS11580 or H175_RS27125 or H175_RS25550 or H175_RS27120 or H175_RS30450 or H175_RS15585.
- (R)-2,3-Dihydroxy-3-methylbutanoate => 3-methyl-2-oxobutanoate + H2O in the cytosol. dihydroxy-acid dehydratase (2,3-dihydroxy-3-methylbutanoate) (EC 4.2.1.9), encoded by 1286404.3.1762.peg.
- D-erythro-3-Methylmalate + NAD+ => 2-Oxobutanoate + CO2 + NADH in the cytosol. (2R,3S)-3-methylmalate:NAD+ oxidoreductase, encoded by 1286404.3.1367.peg.
- 3-Carboxy-2-hydroxy-4-methylpentanoate + NAD+ <=> 3-Carboxy-4-methyl-2-oxopentanoate + H+ + NADH in the cytosol. 3-isopropylmalate dehydrogenase (EC 1.1.1.85), encoded by 1286404.3.1367.peg.
- 3-Carboxy-4-methyl-2-oxopentanoate + H+ => 4-methyl-2-oxopentanoate + CO2 in the cytosol. 2-Oxo-4-methyl-3-carboxypentanoate decarboxylation (EC 1.1.1.85), no gene assigned.
- 3-Carboxy-2-hydroxy-4-methylpentanoate <=> 2-Isopropylmaleate + H2O in the cytosol. 3-isopropylmalate dehydratase (EC 4.2.1.33), encoded by 1286404.3.1368_15.peg or 1286404.3.1369_16.peg.
- 2-Isopropylmaleate + H2O <=> 3-Carboxy-3-hydroxy-4-methylpentanoate in the cytosol. 2-isopropylmalate hydratase (EC 4.2.1.33), encoded by 1286404.3.1368_15.peg or 1286404.3.1369_16.peg.
- (R)-2,3-Dihydroxy-3-methylbutanoate + NADP+ <=> (S)-2-Acetolactate + H+ + NADPH in the cytosol. ketol-acid reductoisomerase (2,3-dihydroxy-3-methylbutanoate) (EC 1.1.1.86), encoded by 1286404.3.1365.peg or 1286404.3.1761.peg.
- (S)-2-Acetolactate <=> 2-Oxo-3-hydroxyisovalerate in the cytosol. (S)-2-Acetolactate isomerase (EC 5.4.99.3, 1.1.1.86), encoded by 1286404.3.1365.peg or 1286404.3.1761.peg.
- (R)-2,3-Dihydroxy-3-methylbutanoate + NADP+ <=> 2-Oxo-3-hydroxyisovalerate + H+ + NADPH in the cytosol. ketol-acid reductoisomerase (2,3-dihydroxy-3-methylbutanoate) (EC 1.1.1.86), encoded by 1286404.3.1365.peg or 1286404.3.1761.peg.
- H2O + L-leucine + NAD+ => 4-methyl-2-oxopentanoate + H+ + NADH + Ammonium in the cytosol. L-leucine:NAD+ oxidoreductase(deaminating) irreversible, encoded by H175_RS21055.
- H2O + L-isoleucine + NAD+ => 3-methyl-2-oxopentanoate + H+ + NADH + Ammonium in the cytosol. ile-L[c]:nad[c]+ oxidoreductase(deaminating) irreversible, encoded by H175_RS21055.
- 2-methylacetoacetyl-CoA(4-) + CoA => Acetyl-CoA + Propanoyl-CoA in the cytosol. 2-Methylacetyl-CoA thiolase (EC 2.3.1.16), encoded by H175_RS27135 or (H175_RS18085 or H175_RS25555 or H175_RS20315).
- CoA + 3-oxopropanoate + NAD+ => Acetyl-CoA + CO2 + NADH in the cytosol. methylmalonate-semialdehyde dehydrogenase (malonic semialdehyde) (EC 1.2.1.27), encoded by H175_RS11590.

Genes: H175_RS07030, H175_RS08955, H175_RS21030, H175_RS11600, H175_RS21035, H175_RS21040, 1286404.3.1366.peg, 1286404.3.1363_6.peg, 1286404.3.1364_7.peg, 1286404.3.1759_6.peg, 1286404.3.1760_8.peg, H175_RS12260, H175_RS08945, H175_RS07020, H175_RS08950, H175_RS07025, H175_RS04635, H175_RS20050, H175_RS20055, H175_RS15585, H175_RS27120, H175_RS25550, H175_RS27125, H175_RS11580, H175_RS30450, H175_RS12625, 1286404.3.1365.peg, 1286404.3.1761.peg, 1286404.3.1762.peg, H175_RS11585, H175_RS25560, 1286404.3.1362_18.peg, 1286404.3.1758_18.peg, 1286404.3.1367.peg, 1286404.3.1368_15.peg, 1286404.3.1369_16.peg, H175_RS21055, H175_RS27135, H175_RS18085, H175_RS25555, H175_RS20315, H175_RS12630, H175_RS12650, H175_RS12645, H175_RS11590